thymine degradation in an organism or community that the file does not name
Subsystem of L_lactis_NZ9000 (DriesClose/Validation-PaRMMoSaHN), a genome-scale metabolic model of an organism or community that the file does not name. It holds 3 reactions and 1 gene.

1. 5,6-Dihydrouracil:NADP+ oxidoreductase, EC 1.3.1.2
   NADP + Hydrouracil ⇌ H+ + NADPH + Uracil  (cytosol)
   Genes: KDHFCO_06170

2. 5,6-Dihydrothymine:NADP+ oxidoreductase, EC 1.3.1.2
   NADP + Dihydrothymine ⇌ H+ + NADPH + Thymine  (cytosol)
   Genes: KDHFCO_06170

3. 5,6-dihydro-5-fluorouracil:NADP+ 5-oxidoreductase, EC 1.3.1.2
   H+ + NADPH + 5-FU ⇌ NADP + 5-Fluorodihydrouracil  (cytosol)
   Genes: KDHFCO_06170